Alanine and Aspartate Metabolism in an organism or community that the file does not name
Subsystem of SRR9220567.asm1 (Gibbons-Lab/2021_microbiome_course_data), a genome-scale metabolic model of an organism or community that the file does not name. It holds 10 reactions and 19 genes.
The model file names no subsystems; reactions are grouped by the subsystem or pathway that their identifiers have in BiGG, VMH, KEGG or MetaCyc, so a group may be only a fragment of its pathway.

- L-Alanine <=> D-Alanine in the cytosol. Alanine racemase (EC 5.1.1.1), encoded by k141_292_100 or k141_422_46 or k141_524_28.
- D-Alanine + FAD + H2O => FADH2 + Ammonium + Pyruvate in the cytosol. D-Amino acid dehydrogenase (EC 1.4.99.1), encoded by k141_524_29.
- 2-Oxoglutarate + L-Alanine <=> L-Glutamate + Pyruvate in the cytosol. L-alanine transaminase (EC 2.6.1.2), encoded by k141_421_20 or k141_98_21 or k141_98_93.
- 2-Oxoglutarate + L-Aspartate <=> L-Glutamate + Oxaloacetate in the cytosol. Aspartate transaminase (EC 2.6.1.1), encoded by k141_177_8 or k141_25_20 or k141_421_20 or k141_422_47 or k141_451_45 or k141_98_21 or k141_98_93.
- L-Asparagine + H2O => L-Aspartate + Ammonium in the periplasm. L-asparaginase (EC 3.5.1.1, 3.5.1.38, 3.5.5.4), encoded by k141_240_11 or k141_283_96.
- L-Asparagine + H2O => L-Aspartate + Ammonium in the cytosol. L-asparaginase (EC 3.5.1.1, 3.5.1.38, 3.5.5.4), encoded by k141_240_11 or k141_283_96 or k141_406_24 or k141_55_43.
- L-Aspartate + ATP + L-Glutamine + H2O => AMP + L-Asparagine + L-Glutamate + H+ + Diphosphate in the cytosol. Asparagine synthase (glutamine-hydrolysing) (EC 6.3.5.4), encoded by k141_421_83 or k141_55_43.
- L-Aspartate + ATP + Ammonium => AMP + L-Asparagine + H+ + Diphosphate in the cytosol. Asparagine synthetase (EC 6.3.1.1, 6.3.5.4), encoded by k141_240_11 or k141_280_17 or k141_421_83.
- L-Aspartate + H2O + O2 => Hydrogen peroxide + Ammonium + Oxaloacetate in the cytosol. L-aspartate oxidase (EC 1.4.3.16, 1.4.3.2), encoded by k141_285_95.
- L-Aspartate => Fumarate + Ammonium in the cytosol. L-aspartase (EC 4.3.1.1), encoded by k141_486_5.